Salvage pathways in Saccharomyces cerevisiae S288C
Subsystem of iTO977 (Fxe/biomodels), a genome-scale metabolic model of Saccharomyces cerevisiae S288C. It holds 62 reactions and 20 genes.

reaction | equation | compartment | EC | gene rule | PMID
RNR1_4: Ribonucleoside-diphosphate reductase large chain 1 | thioredoxin dithiol_C6H9NO2S2R2 + UDP_C9H14N2O12P2 → dUDP_C9H14N2O11P2 + thioredoxin disulfide_C6H7NO2S2R2 | cytoplasm | 1.17.4.1 | RNR1 | -
YNK1_4: Nucleoside diphosphate kinase | dUDP_C9H14N2O11P2 + ATP_C10H16N5O13P3 ⇌ dUTP_C9H15N2O14P3 + ADP_C10H15N5O10P2 | cytoplasm | 2.7.4.6 | YNK1 | -
RNR1_1: Ribonucleoside-diphosphate reductase large chain 1 | thioredoxin dithiol_C6H9NO2S2R2 + ADP_C10H15N5O10P2 → dADP_C10H15N5O9P2 + thioredoxin disulfide_C6H7NO2S2R2 | cytoplasm | 1.17.4.1 | RNR1 or ((RNR3 and RNR4) and RNR2) | -
YNK1_7: Nucleoside diphosphate kinase | dADP_C10H15N5O9P2 + ATP_C10H16N5O13P3 ⇌ dATP_C10H16N5O12P3 + ADP_C10H15N5O10P2 | cytoplasm | 2.7.4.6 | YNK1 | -
YNK1_8: Nucleoside diphosphate kinase | GDP_C10H15N5O11P2 + ATP_C10H16N5O13P3 ⇌ GTP_C10H16N5O14P3 + ADP_C10H15N5O10P2 | cytoplasm | 2.7.4.6 | YNK1 | -
YNK1_9: Nucleoside diphosphate kinase | IDP_C10H14N4O11P2 + ATP_C10H16N5O13P3 ⇌ ITP_C10H15N4O14P3 + ADP_C10H15N5O10P2 | cytoplasm | 2.7.4.6 | YNK1 | -
YNK1_2: Nucleoside diphosphate kinase | CDP_C9H15N3O11P2 + ATP_C10H16N5O13P3 ⇌ CTP_C9H16N3O14P3 + ADP_C10H15N5O10P2 | cytoplasm | 2.7.4.6 | YNK1 | -
YNK1_1: Nucleoside diphosphate kinase | UDP_C9H14N2O12P2 + ATP_C10H16N5O13P3 ⇌ UTP_C9H15N2O15P3 + ADP_C10H15N5O10P2 | cytoplasm | 2.7.4.6 | YNK1 | -
YNK1_6: Nucleoside diphosphate kinase | ATP_C10H16N5O13P3 + dTDP_C10H16N2O11P2 ⇌ dTTP_C10H17N2O14P3 + ADP_C10H15N5O10P2 | cytoplasm | 2.7.4.6 | YNK1 | -
YNK1_5: Nucleoside diphosphate kinase | dCDP_C9H15N3O10P2 + ATP_C10H16N5O13P3 ⇌ dCTP_C9H16N3O13P3 + ADP_C10H15N5O10P2 | cytoplasm | 2.7.4.6 | YNK1 | -
YNK1_3: Nucleoside diphosphate kinase | ATP_C10H16N5O13P3 + dGDP_C10H15N5O10P2 ⇌ dGTP_C10H16N5O13P3 + ADP_C10H15N5O10P2 | cytoplasm | 2.7.4.6 | YNK1 | -
ADK1_3: Adenylate kinase cytosolic | ITP_C10H15N4O14P3 + AMP_C10H14N5O7P ⇌ IDP_C10H14N4O11P2 + ADP_C10H15N5O10P2 | cytoplasm | 2.7.4.3 | ADK1 | -
ADK1_2: Adenylate kinase cytosolic | GTP_C10H16N5O14P3 + AMP_C10H14N5O7P ⇌ GDP_C10H15N5O11P2 + ADP_C10H15N5O10P2 | cytoplasm | 2.7.4.3 | ADK1 | -
ADK1_1: Adenylate kinase cytosolic | AMP_C10H14N5O7P + ATP_C10H16N5O13P3 ⇌ 2 ADP_C10H15N5O10P2 | cytoplasm | 2.7.4.3 | ADK1 | -
U19_: Adenylate kinase, dAMP kinase | dAMP_C10H14N5O6P + ATP_C10H16N5O13P3 ⇌ dADP_C10H15N5O9P2 + ADP_C10H15N5O10P2 | cytoplasm | 2.7.4.11 | - | -
URA6_3: Uridylate kinase | dUMP_C9H13N2O8P + ATP_C10H16N5O13P3 ⇌ dUDP_C9H14N2O11P2 + ADP_C10H15N5O10P2 | cytoplasm | 2.7.4.- | URA6 | -
RNR3: Ribonucleoside-diphosphate reductase large chain 2 | thioredoxin dithiol_C6H9NO2S2R2 + ADP_C10H15N5O10P2 → dADP_C10H15N5O9P2 + thioredoxin disulfide_C6H7NO2S2R2 | cytoplasm | 1.17.4.1 | - | -
RNR1_2: Ribonucleoside-diphosphate reductase large chain 1 | GDP_C10H15N5O11P2 + thioredoxin dithiol_C6H9NO2S2R2 → thioredoxin disulfide_C6H7NO2S2R2 + dGDP_C10H15N5O10P2 | cytoplasm | 1.17.4.1 | RNR1 | -
U40_: Nucleoside triphosphatase | dGTP_C10H16N5O13P3 → 3 phosphate_H3O4P + deoxyguanosine_C10H13N5O4 | cytoplasm | 3.6.1.- | - | -
PNP1_5: Purine nucleoside phosphorylase | phosphate_H3O4P + deoxyguanosine_C10H13N5O4 ⇌ guanine_C5H5N5O + 2-deoxyribose 1-phosphate_C5H11O7P | cytoplasm | 2.4.2.1 | PNP1 | -
PNP1_3: Purine nucleoside phosphorylase | deoxyinosine_C10H12N4O4 + phosphate_H3O4P ⇌ 2-deoxyribose 1-phosphate_C5H11O7P + hypoxanthine_C5H4N4O | cytoplasm | 2.4.2.1 | PNP1 | -
PNP1_4: Purine nucleoside phosphorylase | phosphate_H3O4P + deoxyadenosine_C10H13N5O3 ⇌ 2-deoxyribose 1-phosphate_C5H11O7P + adenine_C5H5N5 | cytoplasm | 2.4.2.1 | PNP1 | -
APT1: Adenine phosphoribosyltransferase 1 | 5-phospho-alpha-D-ribose 1-diphosphate_C5H13O14P3 + adenine_C5H5N5 → diphosphate_H4O7P2 + AMP_C10H14N5O7P | cytoplasm | 2.4.2.7 | APT2 or APT1 | -
AMD1_2: AMP deaminase | AMP_C10H14N5O7P → D-ribose 5-phosphate_C5H11O8P + adenine_C5H5N5 | cytoplasm | 3.5.4.6 | (YBR284W or YJL070C) or AMD1 | -
PNP1_7: Purine nucleoside phosphorylase | D-ribose 1-phosphate_C5H11O8P + adenine_C5H5N5 ⇌ phosphate_H3O4P + adenosine_C10H13N5O4 | cytoplasm | 2.4.2.1 | PNP1 | -
YJR105W: Adenosine kinase | adenosine_C10H13N5O4 + ATP_C10H16N5O13P3 → AMP_C10H14N5O7P + ADP_C10H15N5O10P2 | cytoplasm | 2.7.1.20 | ADO1 | -
U30_: 5'-nucleotidase | AMP_C10H14N5O7P → phosphate_H3O4P + adenosine_C10H13N5O4 | cytoplasm | 3.1.3.5 | - | -
AAH1_1: Adenosine deaminase | adenosine_C10H13N5O4 → inosine_C10H12N4O5 + NH3_H3N | cytoplasm | 3.5.4.4 | AAH1 | -
DCD1_2: Deoxycytidylate deaminase | dCTP_C9H16N3O13P3 ⇌ dUTP_C9H15N2O14P3 + NH3_H3N | cytoplasm | 3.5.4.12 | DCD1 | -
PNP1_6: Purine nucleoside phosphorylase | D-ribose 1-phosphate_C5H11O8P + hypoxanthine_C5H4N4O ⇌ inosine_C10H12N4O5 + phosphate_H3O4P | cytoplasm | 2.4.2.1 | PNP1 | -
U20_: Inosine kinase | inosine_C10H12N4O5 + ATP_C10H16N5O13P3 → IMP_C10H13N4O8P + ADP_C10H15N5O10P2 | cytoplasm | 2.7.1.73 | - | -
U32_: 5'-nucleotidase | IMP_C10H13N4O8P → inosine_C10H12N4O5 + phosphate_H3O4P | cytoplasm | 3.1.3.5 | - | -
PNP1_8: Purine nucleoside phosphorylase | guanine_C5H5N5O + D-ribose 1-phosphate_C5H11O8P ⇌ phosphate_H3O4P + guanosine_C10H13N5O5 | cytoplasm | 2.4.2.1 | PNP1 | -
URH1_1: Uridine nucleosidase | guanosine_C10H13N5O5 → D-ribose_C5H10O5 + guanine_C5H5N5O | cytoplasm | 3.2.2.3 | URH1 | -
HPT1_2: Hypoxanthine-guanine phosphoribosyltransferase | guanine_C5H5N5O + 5-phospho-alpha-D-ribose 1-diphosphate_C5H13O14P3 → diphosphate_H4O7P2 + GMP_C10H14N5O8P | cytoplasm | 2.4.2.8 | HPT1 | -
U31_: 5'-nucleotidase | GMP_C10H14N5O8P → phosphate_H3O4P + guanosine_C10H13N5O5 | cytoplasm | 3.1.3.5 | - | -
U21_: Guanosine kinase | ATP_C10H16N5O13P3 + guanosine_C10H13N5O5 → GMP_C10H14N5O8P + ADP_C10H15N5O10P2 | cytoplasm | 2.7.1.73 | - | -
PNP1_9: Purine nucleoside phosphorylase | xanthine_C5H4N4O2 + D-ribose 1-phosphate_C5H11O8P ⇌ xanthosine_C10H12N4O6 + phosphate_H3O4P | cytoplasm | 2.4.2.1 | PNP1 | -
U22_: Uridine phosphorylase | phosphate_H3O4P + uridine_C9H12N2O6 ⇌ uracil_C4H4N2O2 + D-ribose 1-phosphate_C5H11O8P | cytoplasm | 2.4.2.3 | - | -
URH1_2: Uridine nucleosidase | adenosine_C10H13N5O4 → D-ribose_C5H10O5 + adenine_C5H5N5 | cytoplasm | 3.2.2.3 | URH1 | -
AAH1_3: Adenosine deaminase | adenine_C5H5N5 → NH3_H3N + hypoxanthine_C5H4N4O | cytoplasm | 3.5.4.4 | AAH1 | -
HPT1_1: Hypoxanthine-guanine phosphoribosyltransferase | 5-phospho-alpha-D-ribose 1-diphosphate_C5H13O14P3 + hypoxanthine_C5H4N4O → IMP_C10H13N4O8P + diphosphate_H4O7P2 | cytoplasm | 2.4.2.8 | HPT1 | -
U38_: Ribonucleoside-triphosphate reductase | UTP_C9H15N2O15P3 + thioredoxin dithiol_C6H9NO2S2R2 → dUTP_C9H15N2O14P3 + thioredoxin disulfide_C6H7NO2S2R2 | cytoplasm | 1.17.4.2 | - | -
U37_: Ribonucleoside-triphosphate reductase | thioredoxin dithiol_C6H9NO2S2R2 + CTP_C9H16N3O14P3 → dCTP_C9H16N3O13P3 + thioredoxin disulfide_C6H7NO2S2R2 | cytoplasm | 1.17.4.2 | - | -
U36_: Ribonucleoside-triphosphate reductase | GTP_C10H16N5O14P3 + thioredoxin dithiol_C6H9NO2S2R2 → dGTP_C10H16N5O13P3 + thioredoxin disulfide_C6H7NO2S2R2 | cytoplasm | 1.17.4.2 | - | -
U39_: Nucleoside triphosphatase | GTP_C10H16N5O14P3 → 3 phosphate_H3O4P + guanosine_C10H13N5O5 | cytoplasm | 3.6.1.- | - | -
RNR1_3: Ribonucleoside-diphosphate reductase large chain 1 | CDP_C9H15N3O11P2 + thioredoxin dithiol_C6H9NO2S2R2 → dCDP_C9H15N3O10P2 + thioredoxin disulfide_C6H7NO2S2R2 | cytoplasm | 1.17.4.1 | RNR1 | -
ADK2_2: Adenylate kinase 2 | AMP_C10H14N5O7P + GTP_C10H16N5O14P3 ⇌ GDP_C10H15N5O11P2 + ADP_C10H15N5O10P2 | mitochondrion | 2.7.4.3 | ADK2 | -
ADK2_3: Adenylate kinase 2 | ITP_C10H15N4O14P3 + AMP_C10H14N5O7P ⇌ IDP_C10H14N4O11P2 + ADP_C10H15N5O10P2 | mitochondrion | 2.7.4.3 | ADK2 | -
ADK2_1: Adenylate kinase 2 | AMP_C10H14N5O7P + ATP_C10H16N5O13P3 ⇌ 2 ADP_C10H15N5O10P2 | mitochondrion | 2.7.4.3 | ADK2 | -
U23_: CMP glycosylase | CMP_C9H14N3O8P → D-ribose 5-phosphate_C5H11O8P + cytosine_C4H5N3O | cytoplasm | 3.2.2.10 | - | -
U24_: 5'-nucleotidase | dUMP_C9H13N2O8P → phosphate_H3O4P + deoxyuridine_C9H12N2O5 | cytoplasm | 3.1.3.5 | - | -
U25_: 5'-nucleotidase | dTMP_C10H15N2O8P → phosphate_H3O4P + thymidine_C10H14N2O5 | cytoplasm | 3.1.3.5 | - | -
U26_: 5'-nucleotidase | dAMP_C10H14N5O6P → phosphate_H3O4P + deoxyadenosine_C10H13N5O3 | cytoplasm | 3.1.3.5 | - | -
AAH1_2: Adenosine deaminase | deoxyadenosine_C10H13N5O3 → deoxyinosine_C10H12N4O4 + NH3_H3N | cytoplasm | 3.5.4.4 | AAH1 | -
U28_: 5'-nucleotidase | dCMP_C9H14N3O7P → phosphate_H3O4P + deoxycytidine_C9H13N3O4 | cytoplasm | 3.1.3.5 | - | -
U27_: 5'-nucleotidase | dGMP_C10H14N5O7P → phosphate_H3O4P + deoxyguanosine_C10H13N5O4 | cytoplasm | 3.1.3.5 | - | -
XPT1: Xanthine phosphoribosyltransferase 1 | xanthine_C5H4N4O2 + 5-phospho-alpha-D-ribose 1-diphosphate_C5H13O14P3 → diphosphate_H4O7P2 + xanthosine 5'-phosphate_C10H13N4O9P | cytoplasm | 2.4.2.- | XPT1 | -
U33_: 5'-nucleotidase | xanthosine 5'-phosphate_C10H13N4O9P → xanthosine_C10H12N4O6 + phosphate_H3O4P | cytoplasm | 3.1.3.5 | - | -
U29_: 5'-nucleotidase | CMP_C9H14N3O8P → cytidine_C9H13N3O5 + phosphate_H3O4P | cytoplasm | 3.1.3.5 | - | -
U34_: 5'-nucleotidase | UMP_C9H13N2O9P → phosphate_H3O4P + uridine_C9H12N2O6 | cytoplasm | 3.1.3.5 | - | -
U35_: Ribonucleoside-triphosphate reductase | thioredoxin dithiol_C6H9NO2S2R2 + ATP_C10H16N5O13P3 → dATP_C10H16N5O12P3 + thioredoxin disulfide_C6H7NO2S2R2 | cytoplasm | 1.17.4.2 | - | -